Biosynthesis of secondary metabolites - Rickettsia prowazekii Dachau
KEGG pathway rpz01110
Organism: Rickettsia prowazekii Dachau (Prokaryotes > Bacteria > Alphaproteobacteria > Rickettsia)
Projected from a reference pathway through KEGG orthologs, so not all of it need apply to this organism.
Class: Pathway map

Ubiquinone biosynthesis, prokaryotes, chorismate (+ polyprenyl-PP) => ubiquinol (module M00117, partly present)
Step 1: Chorismate <=> 4-Hydroxybenzoate. Reaction R01302. No gene is listed for this step.
Step 2: 4-Hydroxybenzoate + all-trans-Polyprenyl diphosphate <=> 4-Hydroxy-3-polyprenylbenzoate. all-trans-Polyprenyl diphosphate + 4-Hydroxybenzoate <=> 4-Hydroxy-3-polyprenylbenzoate + Diphosphate (R05000, EC 2.5.1.39). Catalysed by 4-hydroxybenzoate polyprenyltransferase: ubiA (MA3_03335).
Step 3: 4-Hydroxy-3-polyprenylbenzoate <=> 2-Polyprenylphenol. 2-Polyprenylphenol + CO2 <=> 4-Hydroxy-3-polyprenylbenzoate (R04985, EC 4.1.1.98). Catalysed by 4-hydroxy-3-polyprenylbenzoate decarboxylase: MA3_04015; flavin prenyltransferase: MA3_02630.
Step 4: 2-Polyprenylphenol <=> 2-Polyprenyl-6-hydroxyphenol. Reaction R08768. No gene is listed for this step.
Step 5: 2-Polyprenyl-6-hydroxyphenol <=> 2-Polyprenyl-6-methoxyphenol. 2-Polyprenyl-6-hydroxyphenol + S-Adenosyl-L-methionine <=> 2-Polyprenyl-6-methoxyphenol + S-Adenosyl-L-homocysteine (R08769, EC 2.1.1.222). Catalysed by 2-polyprenyl-6-hydroxyphenyl methylase / 3-demethylubiquinone-9 3-methyltransferase: MA3_03030.
Step 6: 2-Polyprenyl-6-methoxyphenol <=> 2-Methoxy-6-all-trans-polyprenyl-1,4-benzoquinol. 2-Polyprenyl-6-methoxyphenol + Oxygen <=> 2-Methoxy-6-all-trans-polyprenyl-1,4-benzoquinol + H2O (R12658, EC 1.14.13.-). Catalysed by 2-octaprenyl-6-methoxyphenol hydroxylase: MA3_02715.
Step 7: 2-Methoxy-6-all-trans-polyprenyl-1,4-benzoquinol <=> 5-Methoxy-2-methyl-3-(all-trans-polyprenyl)benzene-1,4-diol. S-Adenosyl-L-methionine + 2-Methoxy-6-all-trans-polyprenyl-1,4-benzoquinol <=> S-Adenosyl-L-homocysteine + 5-Methoxy-2-methyl-3-(all-trans-polyprenyl)benzene-1,4-diol (R09737, EC 2.1.1.201). Catalysed by demethylmenaquinone methyltransferase / 2-methoxy-6-polyprenyl-1,4-benzoquinol methylase: ubiE (MA3_03305).
Step 8: 5-Methoxy-2-methyl-3-(all-trans-polyprenyl)benzene-1,4-diol <=> 3-Demethylubiquinol. 5-Methoxy-2-methyl-3-(all-trans-polyprenyl)benzene-1,4-diol + Reduced acceptor + Oxygen <=> 3-Demethylubiquinol + Acceptor + H2O (R12067, EC 1.14.99.60). Catalysed by 3-demethoxyubiquinol 3-hydroxylase: MA3_00940.
Step 9: 3-Demethylubiquinol <=> Ubiquinol. S-Adenosyl-L-methionine + 3-Demethylubiquinol <=> S-Adenosyl-L-homocysteine + Ubiquinol (R12657, EC 2.1.1.64). Catalysed by 2-polyprenyl-6-hydroxyphenyl methylase / 3-demethylubiquinone-9 3-methyltransferase: MA3_03030.

Lysine biosynthesis, DAP aminotransferase pathway, aspartate => lysine (module M00527, partly present)
Step 1: L-Aspartate <=> 4-Phospho-L-aspartate. ATP + L-Aspartate <=> ADP + 4-Phospho-L-aspartate (R00480, EC 2.7.2.4). Catalysed by aspartate kinase: MA3_03685.
Step 2: 4-Phospho-L-aspartate <=> L-Aspartate 4-semialdehyde. L-Aspartate 4-semialdehyde + Orthophosphate + NADP+ <=> 4-Phospho-L-aspartate + NADPH + H+ (R02291, EC 1.2.1.11). Catalysed by aspartate-semialdehyde dehydrogenase: MA3_01555.
Step 3: L-Aspartate 4-semialdehyde <=> (2S,4S)-4-Hydroxy-2,3,4,5-tetrahydrodipicolinate. L-Aspartate 4-semialdehyde + Pyruvate <=> (2S,4S)-4-Hydroxy-2,3,4,5-tetrahydrodipicolinate + H2O (R10147, EC 4.3.3.7). Catalysed by 4-hydroxy-tetrahydrodipicolinate synthase: MA3_02110.
Step 4: (2S,4S)-4-Hydroxy-2,3,4,5-tetrahydrodipicolinate <=> 2,3,4,5-Tetrahydrodipicolinate. 2,3,4,5-Tetrahydrodipicolinate + NAD+ + H2O <=> (2S,4S)-4-Hydroxy-2,3,4,5-tetrahydrodipicolinate + NADH + H+ (R04198, EC 1.17.1.8). Catalysed by 4-hydroxy-tetrahydrodipicolinate reductase: MA3_00725. Alternatively: 2,3,4,5-Tetrahydrodipicolinate + NADP+ + H2O <=> (2S,4S)-4-Hydroxy-2,3,4,5-tetrahydrodipicolinate + NADPH + H+ (R04199, EC 1.17.1.8). Catalysed by 4-hydroxy-tetrahydrodipicolinate reductase: MA3_00725.
Step 5: 2,3,4,5-Tetrahydrodipicolinate <=> LL-2,6-Diaminoheptanedioate. Reaction R07613. No gene is listed for this step.
Step 6: LL-2,6-Diaminoheptanedioate <=> meso-2,6-Diaminoheptanedioate (R02735, EC 5.1.1.7). Catalysed by diaminopimelate epimerase: dapF (MA3_02040).
Step 7: meso-2,6-Diaminoheptanedioate <=> L-Lysine. Reaction R00451. No gene is listed for this step.

Heme biosynthesis, plants and bacteria, glutamate => heme (module M00121, partly present)
Step 1: L-Glutamate <=> L-Glutamyl-tRNA(Glu). tRNA(Glu) + L-Glutamate + ATP <=> L-Glutamyl-tRNA(Glu) + Diphosphate + AMP (R05578, EC 6.1.1.17). Catalysed by glutamyl-tRNA synthetase: MA3_01600, gltX (MA3_03035).
Step 2: L-Glutamyl-tRNA(Glu) <=> (S)-4-Amino-5-oxopentanoate. Reaction R04109. No gene is listed for this step.
Step 3: (S)-4-Amino-5-oxopentanoate <=> 5-Aminolevulinate. Reaction R02272. No gene is listed for this step.
Step 4: 5-Aminolevulinate <=> Porphobilinogen. 2 5-Aminolevulinate <=> Porphobilinogen + 2 H2O (R00036, EC 4.2.1.24). Catalysed by porphobilinogen synthase: MA3_02620.
Step 5: Porphobilinogen <=> Hydroxymethylbilane. 4 Porphobilinogen + H2O <=> Hydroxymethylbilane + 4 Ammonia (R00084, EC 2.5.1.61). Catalysed by hydroxymethylbilane synthase: hemC (MA3_02290).
Step 6: Hydroxymethylbilane <=> Uroporphyrinogen III. Reaction R03165. No gene is listed for this step.
Step 7: Uroporphyrinogen III <=> Coproporphyrinogen III. Uroporphyrinogen III <=> Coproporphyrinogen III + 4 CO2 (R03197, EC 4.1.1.37). Catalysed by uroporphyrinogen decarboxylase: hemE (MA3_04330).
Step 8: Coproporphyrinogen III <=> Protoporphyrinogen IX. Coproporphyrinogen III + Oxygen <=> Protoporphyrinogen IX + 2 CO2 + 2 H2O (R03220, EC 1.3.3.3). Catalysed by coproporphyrinogen III oxidase: MA3_04315.
Step 9: Protoporphyrinogen IX => Protoporphyrin. Protoporphyrinogen IX + 3 Acceptor <=> Protoporphyrin + 3 Reduced acceptor (R12605, EC 1.3.99.-). Catalysed by protoporphyrinogen IX oxidase: MA3_04320.
Step 10: Protoporphyrin <=> Heme. Protoporphyrin + Fe2+ <=> Heme + 2 H+ (R00310, EC 4.98.1.1). Catalysed by protoporphyrin/coproporphyrin ferrochelatase: hemH (MA3_04325).

Glyoxylate cycle (module M00012, partly present)
Step 1: Acetyl-CoA + Oxaloacetate <=> Citrate. Citrate + CoA <=> Acetyl-CoA + H2O + Oxaloacetate (R00351, EC 2.3.3.1). Catalysed by citrate synthase: gltA (MA3_04125).
Step 2: Citrate <=> cis-Aconitate. Citrate <=> cis-Aconitate + H2O (R01325, EC 4.2.1.3). Catalysed by aconitate hydratase A / 2-methylisocitrate dehydratase: MA3_03910.
Step 3: cis-Aconitate <=> Isocitrate. Isocitrate <=> cis-Aconitate + H2O (R01900, EC 4.2.1.3). Catalysed by aconitate hydratase A / 2-methylisocitrate dehydratase: MA3_03910.
Step 4: Isocitrate <=> Glyoxylate. Reaction R00479. No gene is listed for this step.
Step 5: Acetyl-CoA + Glyoxylate => (S)-Malate. Reaction R00472 or R00473 then R10612. No gene is listed for this step.
Step 6: (S)-Malate <=> Oxaloacetate. (S)-Malate + NAD+ <=> Oxaloacetate + NADH + H+ (R00342, EC 1.1.1.37). Catalysed by malate dehydrogenase: MA3_01850.

Further reactions
- Acetyl-CoA <=> Acetoacetyl-CoA. 2 Acetyl-CoA <=> CoA + Acetoacetyl-CoA (R00238, EC 2.3.1.9). Catalysed by acetyl-CoA C-acetyltransferase: MA3_03605.
- trans-Anhydromevalonate 5-phosphate <=> Isopentenyl phosphate. trans-Anhydromevalonate 5-phosphate <=> Isopentenyl phosphate + CO2 (R12895, EC 4.1.1.126). Catalysed by flavin prenyltransferase: MA3_02630.
- Isopentenyl diphosphate <=> Dimethylallyl diphosphate (R01123, EC 5.3.3.2). Catalysed by isopentenyl-diphosphate Delta-isomerase: MA3_02225.
- 3-Methyl-2-oxobutanoic acid <=> L-Valine. L-Valine + 2-Oxoglutarate <=> 3-Methyl-2-oxobutanoic acid + L-Glutamate (R01214, EC 2.6.1.42). Catalysed by branched-chain amino acid aminotransferase: MA3_02105.
- (S)-3-Methyl-2-oxopentanoic acid <=> L-Isoleucine. L-Isoleucine + 2-Oxoglutarate <=> (S)-3-Methyl-2-oxopentanoic acid + L-Glutamate (R02199, EC 2.6.1.42). Catalysed by branched-chain amino acid aminotransferase: MA3_02105.
- Glycine <=> L-Serine. 5,10-Methylenetetrahydrofolate + Glycine + H2O <=> Tetrahydrofolate + L-Serine (R00945, EC 2.1.2.1). Catalysed by glycine hydroxymethyltransferase: glyA (MA3_03635).
- Glycine <=> Ammonia. Glycine + Tetrahydrofolate + NAD+ <=> 5,10-Methylenetetrahydrofolate + Ammonia + CO2 + NADH + H+ (R01221, EC 1.4.1.27). Catalysed by dihydrolipoyl dehydrogenase: MA3_02260, MA3_03940.
- Demethylmenaquinol <=> Menaquinol. Demethylmenaquinol + S-Adenosyl-L-methionine <=> Menaquinol + S-Adenosyl-L-homocysteine (R09736, EC 2.1.1.163). Catalysed by demethylmenaquinone methyltransferase / 2-methoxy-6-polyprenyl-1,4-benzoquinol methylase: ubiE.
- D-Mannose 6-phosphate <=> D-Mannose 1-phosphate (R01818, EC 5.4.2.8). Catalysed by phosphomannomutase: MA3_02475.
- Glycine <=> 5-Aminolevulinate. Succinyl-CoA + Glycine <=> 5-Aminolevulinate + CoA + CO2 (R00830, EC 2.3.1.37). Catalysed by 5-aminolevulinate synthase: MA3_04110.
- Anthraniloyl-CoA <=> 2-Methylquinolin-4-ol. Anthraniloyl-CoA + 2 Malonyl-CoA <=> 2-Methylquinolin-4-ol + 3 CO2 + 3 CoA (R12049, EC 2.3.1.-). Catalysed by acyl carrier protein: acpP (MA3_03740).
- L-Methionine <=> S-Adenosyl-L-methionine. Orthophosphate + Diphosphate + S-Adenosyl-L-methionine <=> ATP + L-Methionine + H2O (R00177, EC 2.5.1.6). Catalysed by S-adenosylmethionine synthetase: MA3_03805.
- Ammonia <=> L-Glutamine. ATP + L-Glutamate + Ammonia <=> ADP + Orthophosphate + L-Glutamine (R00253, EC 6.3.1.2). Catalysed by glutamine synthetase: MA3_02415.
- dTDP-4-dehydro-beta-L-rhamnose <=> dTDP-L-rhamnose. dTDP-L-rhamnose + NADP+ <=> dTDP-4-dehydro-beta-L-rhamnose + NADPH + H+ (R02777, EC 1.1.1.133). Catalysed by dTDP-4-dehydrorhamnose reductase: MA3_01630.
- Phenylpyruvate <=> L-Phenylalanine. L-Phenylalanine + 2-Oxoglutarate <=> Phenylpyruvate + L-Glutamate (R00694, EC 2.6.1.1). Catalysed by aspartate aminotransferase: MA3_00440.
- trans,trans-Farnesyl diphosphate <=> di-trans,poly-cis-Undecaprenyl diphosphate. trans,trans-Farnesyl diphosphate + 8 Isopentenyl diphosphate <=> di-trans,poly-cis-Undecaprenyl diphosphate + 8 Diphosphate (R06447, EC 2.5.1.31). Catalysed by undecaprenyl diphosphate synthase: MA3_02090.
- trans,trans-Farnesyl diphosphate <=> all-trans-Octaprenyl diphosphate. trans,trans-Farnesyl diphosphate + 5 Isopentenyl diphosphate <=> all-trans-Octaprenyl diphosphate + 5 Diphosphate (R09248, EC 2.5.1.90). Catalysed by octaprenyl-diphosphate synthase: MA3_02350.
- Acyl-carrier protein + Malonyl-CoA <=> Malonyl-[acyl-carrier protein]. Malonyl-CoA + Acyl-carrier protein <=> CoA + Malonyl-[acyl-carrier protein] (R01626, EC 2.3.1.39). Catalysed by [acyl-carrier-protein] S-malonyltransferase: MA3_03595.
- cis-beta-D-Glucosyl-2-hydroxycinnamate <=> cis-2-Hydroxycinnamate. cis-beta-D-Glucosyl-2-hydroxycinnamate + H2O <=> cis-2-Hydroxycinnamate + D-Glucose (R04998, EC 3.2.1.21). Catalysed by beta-glucosidase: MA3_03420.
- Malonyl-CoA <=> Dodecanoyl-[acyl-carrier protein]. Malonyl-CoA + Acetyl-CoA <=> Dodecanoyl-[acyl-carrier protein] (R11671). Catalysed by 3-oxoacyl-[acyl-carrier protein] reductase: fabG (MA3_03735); enoyl-[acyl-carrier protein] reductase I: MA3_01795; [acyl-carrier-protein] S-malonyltransferase: MA3_03595.
- L-Aspartate <=> Oxaloacetate. L-Aspartate + 2-Oxoglutarate <=> Oxaloacetate + L-Glutamate (R00355, EC 2.6.1.1). Catalysed by aspartate aminotransferase: MA3_00440.
- Pyruvate <=> Acetyl-CoA. Pyruvate + CoA + NAD+ <=> Acetyl-CoA + CO2 + NADH + H+ (R00209, EC 1.2.1.104). Catalysed by pyruvate dehydrogenase E1 component subunit alpha: MA3_01280; pyruvate dehydrogenase E1 component subunit beta: MA3_01285; dihydrolipoyl dehydrogenase: MA3_02260, MA3_03940; pyruvate dehydrogenase E2 component (dihydrolipoyllysine-residue acetyltransferase): MA3_02570.
- 4-Coumarate <=> 4-Hydroxystyrene. 4-Coumarate <=> 4-Hydroxystyrene + CO2 (R02952, EC 4.1.1.102). Catalysed by flavin prenyltransferase: MA3_02630.
- L-Tyrosine <=> 3-(4-Hydroxyphenyl)pyruvate. L-Tyrosine + 2-Oxoglutarate <=> 3-(4-Hydroxyphenyl)pyruvate + L-Glutamate (R00734, EC 2.6.1.1). Catalysed by aspartate aminotransferase: MA3_00440.
- Dimethylallyl diphosphate <=> tRNA containing 6-isopentenyladenosine. Dimethylallyl diphosphate + tRNA adenine <=> Diphosphate + tRNA containing 6-isopentenyladenosine (R01122, EC 2.5.1.75). Catalysed by tRNA dimethylallyltransferase: miaA (MA3_02480).
- 2-Oxoglutarate <=> Succinyl-CoA. 2-Oxoglutarate + CoA + NAD+ <=> Succinyl-CoA + CO2 + NADH + H+ (R08549, EC 1.2.1.105). Catalysed by 2-oxoglutarate dehydrogenase E1 component: sucA (MA3_00880); dihydrolipoyl dehydrogenase: MA3_02260, MA3_03940; 2-oxoglutarate dehydrogenase E2 component (dihydrolipoamide succinyltransferase): MA3_00875.
- Uroporphyrinogen I <=> Coproporphyrinogen I. Uroporphyrinogen I <=> Coproporphyrinogen I + 4 CO2 (R04972, EC 4.1.1.37). Catalysed by uroporphyrinogen decarboxylase: hemE.
- Heme <=> Heme O. Heme + H2O + trans,trans-Farnesyl diphosphate <=> Heme O + Diphosphate (R07411, EC 2.5.1.141). Catalysed by heme o synthase: MA3_01700.
- Heme O <=> Heme A. Heme O + H2O + 2 Acceptor <=> Heme A + 2 Reduced acceptor (R07412, EC 1.17.99.9). Catalysed by heme a synthase: MA3_01260.
- 2-Oxo-5-methylthiopentanoic acid <=> Homomethionine. 2-Oxo-5-methylthiopentanoic acid + L-Amino acid <=> Homomethionine + 2-Oxo acid (R08622, EC 2.6.1.-). Catalysed by branched-chain amino acid aminotransferase: MA3_02105.
- CDP-diacylglycerol <=> Phosphatidylserine. CDP-diacylglycerol + L-Serine <=> CMP + Phosphatidylserine (R01800, EC 2.7.8.8). Catalysed by CDP-diacylglycerol---serine O-phosphatidyltransferase: MA3_01190.
- Phosphatidylserine <=> Phosphatidylethanolamine. Phosphatidylserine <=> Phosphatidylethanolamine + CO2 (R02055, EC 4.1.1.65). Catalysed by phosphatidylserine decarboxylase: MA3_01185.
- Phosphatidylethanolamine <=> Phosphatidate. Phosphatidylethanolamine + H2O <=> Ethanolamine + Phosphatidate (R02051, EC 3.1.4.4). Catalysed by phospholipase D: MA3_04005.
- Phosphatidate <=> CDP-diacylglycerol. CTP + Phosphatidate <=> Diphosphate + CDP-diacylglycerol (R01799, EC 2.7.7.41). Catalysed by phosphatidate cytidylyltransferase: MA3_02085.
- Phosphatidylcholine <=> Phosphatidate. Phosphatidylcholine + H2O <=> Phosphatidate + Choline (R01310, EC 3.1.4.4). Catalysed by phospholipase D: MA3_04005.
- Phosphatidate <=> 1-Acyl-sn-glycerol 3-phosphate. Phosphatidate + CoA <=> 1-Acyl-sn-glycerol 3-phosphate + Acyl-CoA (R02241, EC 2.3.1.51). Catalysed by 1-acyl-sn-glycerol-3-phosphate acyltransferase: MA3_02300.
- ADP <=> ATP. ATP + NDP <=> ADP + Nucleoside triphosphate (R00331, EC 2.7.4.6). Catalysed by nucleoside-diphosphate kinase: ndk (MA3_00265).
- sn-Glycerol 3-phosphate <=> Glycerone phosphate. sn-Glycerol 3-phosphate + NAD+ <=> Glycerone phosphate + NADH + H+ (R00842, EC 1.1.1.94). Catalysed by glycerol-3-phosphate dehydrogenase (NAD(P)+): gpsA (MA3_02175).
- sn-Glycerol 3-phosphate <=> Glycerone phosphate. sn-Glycerol 3-phosphate + NADP+ <=> Glycerone phosphate + NADPH + H+ (R00844, EC 1.1.1.94). Catalysed by glycerol-3-phosphate dehydrogenase (NAD(P)+): gpsA.
- 2-Polyprenyl-6-methoxyphenol <=> 2-Polyprenyl-6-methoxy-1,4-benzoquinone. 2-Polyprenyl-6-methoxyphenol + Oxygen <=> 2-Polyprenyl-6-methoxy-1,4-benzoquinone + H2O (R08773, EC 1.14.13.-). Catalysed by 2-octaprenyl-6-methoxyphenol hydroxylase: MA3_02715.
- 2-Polyprenyl-6-methoxy-1,4-benzoquinone <=> 2-Polyprenyl-3-methyl-6-methoxy-1,4-benzoquinone. 2-Polyprenyl-6-methoxy-1,4-benzoquinone + S-Adenosyl-L-methionine <=> 2-Polyprenyl-3-methyl-6-methoxy-1,4-benzoquinone + S-Adenosyl-L-homocysteine (R08774). Catalysed by demethylmenaquinone methyltransferase / 2-methoxy-6-polyprenyl-1,4-benzoquinol methylase: ubiE.
- 2-Polyprenyl-3-methyl-6-methoxy-1,4-benzoquinone <=> 2-Polyprenyl-3-methyl-5-hydroxy-6-methoxy-1,4-benzoquinone. 2-Polyprenyl-3-methyl-6-methoxy-1,4-benzoquinone + Reduced acceptor + Oxygen <=> 2-Polyprenyl-3-methyl-5-hydroxy-6-methoxy-1,4-benzoquinone + Acceptor + H2O (R08775, EC 1.14.13.-). Catalysed by 3-demethoxyubiquinol 3-hydroxylase: MA3_00940.
- D-Ribose 5-phosphate <=> D-Ribulose 5-phosphate (R01056, EC 5.3.1.6). Catalysed by ribose 5-phosphate isomerase B: MA3_01470.
- 2-Oxoadipate <=> Glutaryl-CoA. 2-Oxoadipate + CoA + NAD+ <=> Glutaryl-CoA + CO2 + NADH + H+ (R01933, EC 1.2.1.-). Catalysed by dihydrolipoyl dehydrogenase: MA3_02260, MA3_03940; 2-oxoglutarate dehydrogenase E2 component (dihydrolipoamide succinyltransferase): MA3_00875.
- Propanoyl-CoA <=> (S)-Methylmalonyl-CoA. ATP + Propanoyl-CoA + HCO3- <=> ADP + Orthophosphate + (S)-Methylmalonyl-CoA (R01859, EC 6.4.1.3). Catalysed by propionyl-CoA carboxylase alpha subunit: MA3_03005; propionyl-CoA carboxylase beta subunit: MA3_03010.
- (S)-Malate <=> Fumarate. (S)-Malate <=> Fumarate + H2O (R01082, EC 4.2.1.2). Catalysed by fumarate hydratase, class II: fumC (MA3_03230).
- 1D-myo-Inositol 3-phosphate <=> myo-Inositol. 1D-myo-Inositol 3-phosphate + H2O <=> myo-Inositol + Orthophosphate (R01187, EC 3.1.3.25). Catalysed by myo-inositol-1(or 4)-monophosphatase: MA3_01175.
- Succinate <=> Succinyl-CoA. ATP + Succinate + CoA <=> ADP + Orthophosphate + Succinyl-CoA (R00405, EC 6.2.1.5). Catalysed by succinyl-CoA synthetase alpha subunit: MA3_02125; succinyl-CoA synthetase beta subunit: sucC (MA3_02130).
- Succinate <=> Fumarate. Quinone + Succinate <=> Hydroquinone + Fumarate (R02164, EC 1.3.5.1). Catalysed by succinate dehydrogenase flavoprotein subunit: sdhA (MA3_00625); succinate dehydrogenase iron-sulfur subunit: sdhB (MA3_00210); succinate dehydrogenase cytochrome b subunit: MA3_00615; succinate dehydrogenase membrane anchor subunit: MA3_00620.
- Fe-coproporphyrin III <=> Coproporphyrin III. Fe-coproporphyrin III + 2 H+ <=> Coproporphyrin III + Fe2+ (R11329, EC 4.99.1.9). Catalysed by protoporphyrin/coproporphyrin ferrochelatase: hemH.
- AMP <=> ADP. ATP + AMP <=> 2 ADP (R00127, EC 2.7.4.3). Catalysed by adenylate kinase: adk (MA3_03105).
- L-Leucine <=> 4-Methyl-2-oxopentanoate. L-Leucine + 2-Oxoglutarate <=> 4-Methyl-2-oxopentanoate + L-Glutamate (R01090, EC 2.6.1.42). Catalysed by branched-chain amino acid aminotransferase: MA3_02105.
- Apo-[acyl-carrier protein] <=> Acyl-carrier protein. CoA + Apo-[acyl-carrier protein] <=> Adenosine 3',5'-bisphosphate + Acyl-carrier protein (R01625, EC 2.7.8.7). Catalysed by holo-[acyl-carrier protein] synthase: acpS (MA3_02805).
- (S)-3-Hydroxybutanoyl-CoA <=> Acetoacetyl-CoA. (S)-3-Hydroxybutanoyl-CoA + NAD+ <=> Acetoacetyl-CoA + NADH + H+ (R01975, EC 1.1.1.35). Catalysed by 3-hydroxyacyl-CoA dehydrogenase / enoyl-CoA hydratase / 3-hydroxybutyryl-CoA epimerase: MA3_02710.
- Prunasin <=> Mandelonitrile. Prunasin + H2O <=> Mandelonitrile + D-Glucose (R02558, EC 3.2.1.21). Catalysed by beta-glucosidase: MA3_03420.
- Prunasin <=> Amygdalin. Prunasin + D-Glucose <=> Amygdalin + H2O (R02985, EC 3.2.1.21). Catalysed by beta-glucosidase: MA3_03420.
- (S)-3-Hydroxybutanoyl-CoA <=> Crotonoyl-CoA. (S)-3-Hydroxybutanoyl-CoA <=> Crotonoyl-CoA + H2O (R03026, EC 4.2.1.17). Catalysed by 3-hydroxyacyl-CoA dehydrogenase / enoyl-CoA hydratase / 3-hydroxybutyryl-CoA epimerase: MA3_02710.
- 1-(5-Phospho-D-ribosyl)-5-amino-4-imidazolecarboxylate <=> 1-(5'-Phosphoribosyl)-5-amino-4-(N-succinocarboxamide)-imidazole. ATP + 1-(5-Phospho-D-ribosyl)-5-amino-4-imidazolecarboxylate + L-Aspartate <=> ADP + Orthophosphate + 1-(5'-Phosphoribosyl)-5-amino-4-(N-succinocarboxamide)-imidazole (R04591, EC 6.3.2.6). Catalysed by phosphoribosylaminoimidazole-succinocarboxamide synthase: MA3_01085.
- (2S,3S)-3-Hydroxy-2-methylbutanoyl-CoA <=> 2-Methylacetoacetyl-CoA. (2S,3S)-3-Hydroxy-2-methylbutanoyl-CoA + NAD+ <=> 2-Methylacetoacetyl-CoA + NADH + H+ (R04203, EC 1.1.1.35). Catalysed by 3-hydroxyacyl-CoA dehydrogenase / enoyl-CoA hydratase / 3-hydroxybutyryl-CoA epimerase: MA3_02710.
- (2S,3S)-3-Hydroxy-2-methylbutanoyl-CoA <=> 2-Methylbut-2-enoyl-CoA. (2S,3S)-3-Hydroxy-2-methylbutanoyl-CoA <=> 2-Methylbut-2-enoyl-CoA + H2O (R04204, EC 4.2.1.17). Catalysed by 3-hydroxyacyl-CoA dehydrogenase / enoyl-CoA hydratase / 3-hydroxybutyryl-CoA epimerase: MA3_02710.
- 2-Octaprenyl-6-methoxy-1,4-benzoquinone <=> 2-Octaprenyl-3-methyl-6-methoxy-1,4-benzoquinone. 2-Octaprenyl-6-methoxy-1,4-benzoquinone + S-Adenosyl-L-methionine <=> 2-Octaprenyl-3-methyl-6-methoxy-1,4-benzoquinone + S-Adenosyl-L-homocysteine (R04990). Catalysed by demethylmenaquinone methyltransferase / 2-methoxy-6-polyprenyl-1,4-benzoquinol methylase: ubiE.
- 2-Octaprenyl-3-methyl-5-hydroxy-6-methoxy-1,4-benzoquinone <=> Ubiquinone-8. 2-Octaprenyl-3-methyl-5-hydroxy-6-methoxy-1,4-benzoquinone + S-Adenosyl-L-methionine <=> Ubiquinone-8 + S-Adenosyl-L-homocysteine (R05614, EC 2.1.1.64). Catalysed by 2-polyprenyl-6-hydroxyphenyl methylase / 3-demethylubiquinone-9 3-methyltransferase: MA3_03030.
- Enzyme N6-(dihydrolipoyl)lysine + NAD+ <=> Enzyme N6-(lipoyl)lysine + NADH + H+ (R07618, EC 1.8.1.4). Catalysed by dihydrolipoyl dehydrogenase: MA3_02260, MA3_03940.

Other genes on the map
- MA3_02400: pyruvate phosphate dikinase [K01006; EC 2.7.9.1]
